Path2Models BMID000000140435: Methane metabolism
Organism: Pseudomonas putida (strain F1 / ATCC 700007)
32 reactions and 80 genes.
The model assigns no subsystems; reactions are grouped by the KEGG pathway of their KEGG reaction, so a group may be only a fragment of its pathway. Arrows are two-way because the pipeline did not curate directions.

- D-fructofuranose 1,6-bisphosphate(4-) ⇌ D-glyceraldehyde 3-phosphate + glycerone phosphate in the intracellular. D-fructose-1,6-bisphosphate D-glyceraldehyde-3-phosphate-lyase (glycerone-phosphate-forming) (EC 4.1.2.13), encoded by Pput_4833 or MetaCyc_GI26_4926_MONOMER. KEGG R01068, R01070.
- H2O + D-fructofuranose 1,6-bisphosphate(4-) ⇌ beta-D-fructofuranose 6-phosphate(2-) + phosphate in the intracellular. D-Fructose-1,6-bisphosphate 1-phosphohydrolase (EC 3.1.3.11), encoded by Pput_4914 or MetaCyc_GI26_5007_MONOMER. KEGG R00762, R04780.
- H(+) + D-fructofuranose 1,6-bisphosphate(4-) + ADP ⇌ ATP + beta-D-fructofuranose 6-phosphate(2-) in the intracellular. ATP:D-fructose-6-phosphate 1-phosphotransferase (EC 2.7.1.11), encoded by Pput_4914. KEGG R00756, R04779.
- 2-oxoglutarate + O-phospho-L-serine ⇌ 3-phospho-hydroxypyruvate + L-glutamate in the intracellular. 3-Phosphoserine:2-oxoglutarate aminotransferase (EC 2.6.1.52), encoded by Pput_3946 or MetaCyc_GI26_4025_MONOMER. KEGG R04173.
- H(+) + NADH(2-) + 3-phospho-hydroxypyruvate ⇌ 3-phospho-D-glycerate + NAD(+) in the intracellular. 3-Phospho-D-glycerate:NAD+ 2-oxidoreductase (EC 1.1.1.95), encoded by Pput_3187 or Pput_5062 or MetaCyc_GI26_5155_MONOMER. KEGG R01513.
- 3-phospho-D-glycerate ⇌ 2-phospho-D-glycerate in the intracellular. 2-Phospho-D-glycerate 2,3-phosphomutase (EC 5.4.2.1, 5.4.2.4), encoded by Pput_4929 or MetaCyc_GI26_1958_MONOMER or MetaCyc_GI26_3551_MONOMER or MetaCyc_GI26_4122_MONOMER or MetaCyc_GI26_5022_MONOMER. KEGG R01518.
- H2O + phosphoenolpyruvate ⇌ 2-phospho-D-glycerate in the intracellular. 2-phospho-D-glycerate hydro-lyase (phosphoenolpyruvate-forming) (EC 4.2.1.11), encoded by Pput_1850 or Pput_4165 or MetaCyc_GI26_1897_MONOMER or MetaCyc_GI26_4248_MONOMER. KEGG R00658.
- H(+) + 2-phospho-D-glycerate + ADP ⇌ D-glycerate + ATP in the intracellular. ATP:(R)-glycerate 2-phosphotransferase (EC 2.7.1.165, 2.7.1.31), encoded by MetaCyc_GI26_1613_MONOMER. KEGG R08572.
- H(+) + NADH(2-) + 3-hydroxypyruvate ⇌ D-glycerate + NAD(+) in the intracellular. D-Glycerate:NAD+ 2-oxidoreductase (EC 1.1.1.26, 1.1.1.29, 1.1.1.79, 1.1.1.81), encoded by Pput_0790 or Pput_1569 or MetaCyc_GI26_817_MONOMER. KEGG R01388.
- H(+) + NADH(2-) + oxaloacetate ⇌ NAD(+) + (S)-malate in the intracellular. (S)-malate:NAD+ oxidoreductase (EC 1.1.1.299, 1.1.1.37, 1.1.1.38), encoded by Pput_0687. KEGG R00342.
- CoA + ATP + (S)-malate ⇌ (S)-malyl-CoA + ADP + phosphate in the intracellular. (S)-Malate:CoA ligase (ADP-forming) (EC 6.2.1.9), encoded by MetaCyc_GI26_1713_MONOMER. KEGG R01256.
- acetyl-CoA(4-) + glyoxylate ⇌ (S)-malyl-CoA in the intracellular. (3S)-3-carboxy-3-hydroxypropanoyl-CoA glyoxylate-lyase (acetyl-CoA-forming) (EC 4.1.3.24), no gene assigned. KEGG R00473.
- H2O + formaldehyde + NAD(+) ⇌ 2 H(+) + NADH(2-) + formate in the intracellular. Formaldehyde:NAD+ oxidoreductase (EC 1.2.1.22, 1.2.1.24, 1.2.1.3, 1.2.1.32, 1.2.1.46, 1.5.1.12), encoded by Pput_0350 or MetaCyc_GI26_357_MONOMER. KEGG R00604.
- formate + NAD(+) ⇌ NADH(2-) + CO(2) in the intracellular. Formate:NAD+ oxidoreductase (EC 1.2.1.2), encoded by Pput_0522 or Pput_0523 or Pput_0524 or Pput_0525 or Pput_3551 or Pput_3552 or Pput_3554 or MetaCyc_GI26_276_MONOMER or MetaCyc_GI26_540_MONOMER or MetaCyc_GI26_541_MONOMER or MetaCyc_GI26_1330_MONOMER or MetaCyc_GI26_3613_MONOMER or MetaCyc_GI26_539_MONOMER or MetaCyc_GI26_3615_MONOMER. KEGG R00519.
- H(+) + oxaloacetate + phosphate ⇌ CO(2) + H2O + phosphoenolpyruvate in the intracellular. phosphate:oxaloacetate carboxy-lyase (adding phosphate;phosphoenolpyruvate-forming) (EC 4.1.1.31), encoded by Pput_4217 or Pput_0268. KEGG R00345.
- H(+) + CO(2) + reduced ferredoxin + acetyl-CoA(4-) ⇌ CoA + oxidized ferredoxin + pyruvate in the intracellular. pyruvate:ferredoxin 2-oxidoreductase (CoA-acetylating) (EC 1.2.7.-, 1.2.7.1), encoded by Pput_0363 or Pput_0364 or Pput_0592 or Pput_0593 or Pput_0594 or Pput_1450 or Pput_1667 or Pput_5274. KEGG R01196.
- H2O + pyruvate + ATP ⇌ 2 H(+) + AMP + phosphoenolpyruvate + phosphate in the intracellular. ATP:pyruvate,water phosphotransferase (EC 2.7.9.2), encoded by Pput_3658 or Pput_1568 or Pput_1849 or Pput_4362 or MetaCyc_GI26_3720_MONOMER. KEGG R00199.
- formate + NADP(+) ⇌ CO(2) + NADPH in the intracellular. formate:NADP+ oxidoreductase (EC 1.2.1.2, 1.2.1.43), encoded by Pput_0522 or Pput_0523 or Pput_0524 or Pput_0525 or Pput_3551 or Pput_3552 or Pput_3554 or MetaCyc_GI26_540_MONOMER or MetaCyc_GI26_541_MONOMER or MetaCyc_GI26_3613_MONOMER. KEGG R00134.
- H(+) + NADH(2-) + S-formylglutathionate(1-) ⇌ S-(hydroxymethyl)glutathione(1-) + NAD(+) in the intracellular. S-(hydroxymethyl)glutathione dehydrogenase (EC 1.-.-.-, 1.1.1.284), encoded by Pput_4161. KEGG R06983.
- formaldehyde + glutathione ⇌ S-(hydroxymethyl)glutathione(1-) in the intracellular. S-(hydroxymethyl)glutathione synthase (EC 4.4.1.22), no gene assigned. KEGG R06982.
- H(+) + NADH(2-) + formaldehyde ⇌ methanol + NAD(+) in the intracellular. methanol:NAD+ oxidoreductase (EC 1.1.1.244), encoded by Pput_0132 or Pput_0514 or Pput_2061 or Pput_2803. KEGG R00605.
- hydrogen peroxide + formaldehyde ⇌ methanol + dioxygen in the intracellular. Methanol:oxygen oxidereductase (EC 1.1.3.13), encoded by Pput_0132 or Pput_0514 or Pput_2061 or Pput_2803. KEGG R00608.
- 2 H(+) + 2 ferrocytochrome c + formaldehyde ⇌ methanol + 2 ferricytochrome c in the intracellular. methanol:ferricytochrome-c oxidoreductase (EC 1.1.2.7), encoded by Pput_0132 or Pput_0514 or Pput_2061 or Pput_2803. KEGG R01146.
- H2O + S-formylglutathionate(1-) ⇌ H(+) + formate + glutathione in the intracellular. S-Formylglutathione hydrolase (EC 3.1.2.12), encoded by Pput_4160 or MetaCyc_GI26_4243_MONOMER. KEGG R00527.
- H2O + O-phospho-L-serine ⇌ L-serine + phosphate in the intracellular. O-phospho-L-serine phosphohydrolase (EC 3.1.3.2, 3.1.3.26, 3.1.3.3, 3.1.3.8), encoded by Pput_4785 or MetaCyc_GI26_4878_MONOMER. KEGG R00582.
- (6R)-5,10-methylenetetrahydrofolate + H2O + glycine ⇌ L-serine + (6S)-5,6,7,8-tetrahydrofolate in the intracellular. 5,10-Methylenetetrahydrofolate:glycine hydroxymethyltransferase (EC 2.1.2.1), encoded by Pput_0344 or Pput_0702 or Pput_1023 or Pput_5101 or MetaCyc_GI26_351_MONOMER or MetaCyc_GI26_727_MONOMER. KEGG R00945.
- H2O + glycine + 5,10-methylenetetrahydromethanopterin(3-) ⇌ L-serine + 5,6,7,8-tetrahydromethanopterin(3-) in the intracellular. 5,10-methylenetetrahydromethanopterin:glycine hydroxymethyltransferase (EC 2.1.2.-, 2.1.2.1), encoded by Pput_0344 or Pput_0702. KEGG R09099.
- L-serine + glyoxylate ⇌ glycine + 3-hydroxypyruvate in the intracellular. L-Serine:glyoxylate aminotransferase (EC 2.6.1.45), encoded by Pput_0344 or Pput_0702. KEGG R00588.
- CoA + acetyl phosphate(2-) ⇌ acetyl-CoA(4-) + phosphate in the intracellular. acetyl-CoA:phosphate acetyltransferase (EC 2.3.1.8), encoded by Pput_0799 or MetaCyc_GI26_826_MONOMER. KEGG R00230.
- diphosphate(3-) + AMP + acetyl-CoA(4-) ⇌ CoA + acetate + ATP in the intracellular. Acetate:CoA ligase (AMP-forming) (EC 6.2.1.1), encoded by Pput_1428 or Pput_3525 or Pput_4567 or MetaCyc_GI26_4655_MONOMER or MetaCyc_GI26_1466_MONOMER or MetaCyc_GI26_2701_MONOMER. KEGG R00235.
- acetyl phosphate(2-) + ADP ⇌ acetate + ATP in the intracellular. ATP:acetate phosphotransferase (EC 2.7.2.1, 2.7.2.15), encoded by MetaCyc_GI26_4347_MONOMER. KEGG R00315.
- NH4(+) + a reduced amicyanin + formaldehyde ⇌ Amicyanin + H2O + methylammonium in the intracellular. methylamine:amicyanin oxidoreductase (deaminating) (EC 1.4.9.1), encoded by Pput_2307. KEGG R00606.